modelManoli (SBGlab/Plastic_degradation_FLYCOP_II): Histidine metabolism
Organism: Pseudomonas putida KT2440
15 reactions and 17 genes.
The model file names no subsystems; reactions are grouped by the subsystem or pathway that their identifiers have in BiGG, VMH, KEGG or MetaCyc, so a group may be only a fragment of its pathway.

1. phosphoribosylpyrophosphate synthetase, EC 2.7.6.1
   ATP + alpha D Ribose 5 phosphate <-> H + AMP + 5 Phospho alpha D ribose 1 diphosphate  (cytosol)
   Genes: PP_0722

2. ATP phosphoribosyltransferase, EC 2.4.2.17
   ATP + 5 Phospho alpha D ribose 1 diphosphate -> Diphosphate + 1 5 Phosphoribosyl ATP  (cytosol)
   Genes: PP_0965 and PP_4890

3. phosphoribosyl ATP pyrophosphatase, EC 3.6.1.31
   H2O + 1 5 Phosphoribosyl ATP -> H + Diphosphate + 1 5 Phosphoribosyl AMP  (cytosol)
   Genes: PP_5015

4. phosphoribosyl AMP cyclohydrolase, EC 3.5.4.19
   H2O + 1 5 Phosphoribosyl AMP -> 1 5 Phosphoribosyl 5 5 phosphoribosylamino methylideneaminoimidazole 4 carboxamide  (cytosol)
   Genes: PP_5014

5. 1 5 phosphoribosyl 5 5 phosphoribosylamino methylideneamino imidazole 4 carboxamide isomerase, EC 5.3.1.16
   1 5 Phosphoribosyl 5 5 phosphoribosylamino methylideneaminoimidazole 4 carboxamide <-> 5 5 phospho 1 deoxyribulos 1 ylamino methylideneamino 1 5 phosphoribosyl imidazole 4 carboxamide  (cytosol)
   Genes: PP_0292

6. Imidazole glycerol 3 phosphate synthase, EC 2.4.2.-, 4.1.3.-, 4.3.2.
   L_Glutamine + 5 5 phospho 1 deoxyribulos 1 ylamino methylideneamino 1 5 phosphoribosyl imidazole 4 carboxamide -> H + L_Glutamate + 5 Amino 1 5 Phospho D ribosyl imidazole 4 carboxamide + D erythro 1 Imidazol 4 yl glycerol 3 phosphate  (cytosol)
   Genes: PP_0293 and PP_0290

7. imidazoleglycerol phosphate dehydratase, EC 4.2.1.19
   D erythro 1 Imidazol 4 yl glycerol 3 phosphate -> H2O + 3 Imidazol 4 yl 2 oxopropyl phosphate  (cytosol)
   Genes: PP_0289

8. histidinol phosphate transaminase, EC 2.6.1.9
   L_Glutamate + 3 Imidazol 4 yl 2 oxopropyl phosphate -> 2_Oxoglutarate + L Histidinol phosphate  (cytosol)
   Genes: PP_0967

9. histidinol phosphatase, EC 3.1.3.15
   H2O + L Histidinol phosphate -> Phosphate + L_Histidinol  (cytosol)
   Genes: PP_0059

10. histidinol dehydrogenase, EC 1.1.1.23
   H2O + 2 NAD+ + L_Histidinol -> 3 H + 2 Nicotinamide adenine dinucleotide reduced + L_Histidine  (cytosol)
   Genes: PP_0966

11. histidase
   L_Histidine -> Ammonium + Urocanate  (cytosol)
   Genes: PP_5032

12. urocanase, EC 4.2.1.49
   H2O + Urocanate -> 4 Imidazolone 5 propanoate  (cytosol)
   Genes: PP_5033

13. imidazolonepropionase, EC 3.5.2, 3.5.2.7
   H2O + 4 Imidazolone 5 propanoate -> H + N Formimidoyl L glutamate  (cytosol)
   Genes: PP_5030

14. N formimino L glutamate inimohydrolase
   H2O + H + N Formimidoyl L glutamate -> Ammonium + N Formyl L glutamate  (cytosol)
   Genes: PP_5036 Closed in the default model.

15. N Formyl L glutamate amidohydrolase
   H2O + N Formyl L glutamate -> L_Glutamate + Formate  (cytosol)
   Genes: PP_5029

Genes: PP_0965, PP_4890, PP_5036, PP_5032, PP_0966, PP_0059, PP_0967, PP_0293, PP_0290, PP_0289, PP_5030, PP_5029, PP_5014, PP_5015, PP_0292, PP_0722, PP_5033